# Phosphatidylethanolamine Biosynthesis PE(18:3(6Z,9Z,12Z)/18:4(6Z,9Z,12Z,15Z)) (SMP0015327, PW016199)

Organism: Homo sapiens
Category: Metabolite Pathway / Metabolic

## Description
Phosphatidylethanolamines (PE) are a class of phospholipids that incorporate a phosphoric acid headgroup into a diacylglycerol backbone. They are the second most abundant phospholipid in eukaryotic cell membranes, and contrary to phosphatidylcholine, it is concentrated with phosphatidylserine in the cell membrane's inner leaflet. In Homo sapiens, there exist two phosphatidylethanolamine biosynthesis pathways. In the visualization, all enzymes that are dark green in colour are membrane-localized. The first pathway synthesizes phosphatidylethanolamine from ethanolamine via the Kennedy pathway. First, the cytosol-localized enzyme choline/ethanolamine kinase catalyzes the conversion of choline into phosphocholine. Second, choline-phosphate cytidylyltransferase, localized to the endoplasmic reticulum membrane, catalyzes the conversion of phosphocholine to CDP-choline. Last, choline/ethanolaminephosphotransferase catalyzes phosphatidylcholine biosynthesis from CDP-choline. It requires either magnesium or manganese ions as cofactors. Phosphatidylethanolamine is also synthesized from phosphatidylserine at the mitochondrial inner membrane by phosphatidylserine decarboxylase. Phosphatidylserine, itself, is synthesized using a base-exchange reaction with phosphatidylcholine. This reaction is catalyzed by phosphatidylserine synthase which is located in the endoplasmic reticulum membrane.

## Reactions and transport
1. PC(18:3(6Z,9Z,12Z)/18:4(6Z,9Z,12Z,15Z)) + L-Serine => Choline + PS(18:3(6Z,9Z,12Z)/18:4(6Z,9Z,12Z,15Z)); enzyme: Phosphatidylserine synthase 1 (PTDSS1); EC 2.7.8.-
2. PS(18:3(6Z,9Z,12Z)/18:4(6Z,9Z,12Z,15Z)) => PE(18:3(6Z,9Z,12Z)/18:4(6Z,9Z,12Z,15Z)) + Carbon dioxide; enzyme: Phosphatidylserine decarboxylase proenzyme (PISD)
3. Ethanolamine + Adenosine triphosphate => Adenosine diphosphate + Hydrogen Ion + O-Phosphoethanolamine; enzyme: Choline kinase alpha (CHKA); EC 2.7.1.82
4. Cytidine triphosphate + O-Phosphoethanolamine => CDP-Ethanolamine + Pyrophosphate; enzyme: Ethanolamine-phosphate cytidylyltransferase (PCYT2); EC 2.7.7.14
5. CDP-Ethanolamine + DG(18:3(6Z,9Z,12Z)/18:4(6Z,9Z,12Z,15Z)/0:0) => Cytidine monophosphate + PE(18:3(6Z,9Z,12Z)/18:4(6Z,9Z,12Z,15Z)); enzyme: Choline/ethanolaminephosphotransferase 1 (CEPT1)

## Linked pathways
Phosphatidylcholine Biosynthesis via PC(18:3(6Z,9Z,12Z)/18:4(6Z,9Z,12Z,15Z))

## Proteins
Phosphatidylserine synthase 1 (PTDSS1, P48651); Phosphatidylserine decarboxylase proenzyme (PISD, Q9UG56); Ethanolamine-phosphate cytidylyltransferase (PCYT2, Q99447); Choline/ethanolaminephosphotransferase 1 (CEPT1, Q9Y6K0); Choline kinase alpha (CHKA, P35790)

## Metabolites
Adenosine diphosphate; Adenosine triphosphate; CDP-Ethanolamine; Carbon dioxide; Choline; Cytidine monophosphate; Cytidine triphosphate; DG(18:3(6Z,9Z,12Z)/18:4(6Z,9Z,12Z,15Z)/0:0); Ethanolamine; Hydrogen Ion; L-Serine; O-Phosphoethanolamine; PC(18:3(6Z,9Z,12Z)/18:4(6Z,9Z,12Z,15Z)); PE(18:3(6Z,9Z,12Z)/18:4(6Z,9Z,12Z,15Z)); PS(18:3(6Z,9Z,12Z)/18:4(6Z,9Z,12Z,15Z)); Pyrophosphate

## References
PMID 22791820, PMID 10893425, PMID 19915674, PMID 1618328, PMID 16554811, PMID 15489334, PMID 9083101, PMID 14702039